Model Exported from COBRA Toolbox (emilpaulitz/PCM): Reactions with no subsystem
Organism: an organism or community that the file does not name
94 reactions and 191 genes.

1. glutathione:NAD+ oxidoreductase (R00094), EC 1.8.1.7
   Nicotinamide adenine dinucleotide + 2 Glutathione <-> Nicotinamide adenine dinucleotide - reduced + H+, proton + Glutathione disulfide  (chloroplast)
   Genes: LOC25484346 or lcl_NC_053042.1_prot_XP_013468580.1_3354

2. GTP:pyruvate 2-O-phosphotransferase (R00430), EC 2.7.1.40
   Guanosine diphosphate + Phosphoenolpyruvate + H+, proton -> Pyruvate + Guanosine triphosphate  (chloroplast)
   Genes: (At1g32440 and At3g22960) or (At3g22960 and At5g52920)

3. pyruvate:[dihydrolipoyllysine-residue acetyltransferase]-lipoyllysine 2-oxidoreductase (decarboxylating, acceptor-acetylating) (R01699), EC 1.2.4.1
   Pyruvate + H+, proton + Enzyme N6-(lipoyl)lysine -> CO2, carbon dioxide + (R)-N6-(S8-acetyldihydrolipoyl)-L-lysine residue  (chloroplast)
   Genes: LOC11411402 or LOC11414398 or LOC120577439 or LOC25500614 or lcl_NC_053044.1_prot_XP_003601157.1_3174 or lcl_NC_053049.1_prot_XP_013444545.1_985 or lcl_NC_053049.1_prot_XP_039684813.1_3673

4. formate:NADP+ oxidoreductase (R00134), EC 1.17.1.10
   Nicotinamide adenine dinucleotide phosphate + Formate <-> Nicotinamide adenine dinucleotide phosphate - reduced + CO2, carbon dioxide  (chloroplast)
   Genes: lcl_NC_053042.1_prot_XP_024631241.1_1117
   Note: Evidence and GPR from Uniprot or BRENDA

5. 2-Acetolactate pyruvate-lyase (carboxylating) (R03050), EC 2.2.1.6
   ThPP, Thiamine pyrophosphate + 2-Acetolactate <-> Pyruvate + 2-(alpha-Hydroxyethyl)thiamine diphosphate  (chloroplast)
   Genes: LOC11421182 or LOC11425585 or lcl_NC_053044.1_prot_XP_003602806.1_4703

6. (S)-2-Aceto-2-hydroxybutanoate pyruvate-lyase (carboxylating) (R04673), EC 2.2.1.6
   H+, proton + 2-Oxobutanoate + 2-(alpha-Hydroxyethyl)thiamine diphosphate <-> ThPP, Thiamine pyrophosphate + (S)-2-Aceto-2-hydroxybutanoate  (chloroplast)
   Genes: LOC11421182 or LOC11425585 or lcl_NC_053044.1_prot_XP_003602806.1_4703

7. CTP:pyruvate 2-O-phosphotransferase (R00572), EC 2.7.1.40
   Phosphoenolpyruvate + H+, proton + CDP -> Pyruvate + Cytidine triphosphate  (chloroplast)
   Genes: (At1g32440 and At3g22960) or (At3g22960 and At5g52920)

8. CTP:D-fructose-6-phosphate 1-phosphotransferase (R00767), EC 2.7.1.11
   Cytidine triphosphate + H+, proton + D-Fructose 6-phosphate -> CDP + Fructose 1,6-bisphosphate  (chloroplast)
   Genes: LOC11410489 or LOC11423706 or lcl_NC_053049.1_prot_XP_003628914.1_2867

9. UTP:pyruvate 2-O-phosphotransferase (R00659), EC 2.7.1.40
   Uridine diphosphate + Phosphoenolpyruvate + H+, proton -> Pyruvate + Uridine triphosphate  (chloroplast)
   Genes: (At1g32440 and At3g22960) or (At3g22960 and At5g52920)

10. UTP:D-fructose-6-phosphate 1-phosphotransferase (R00769), EC 2.7.1.11
   Uridine triphosphate + H+, proton + D-Fructose 6-phosphate -> Uridine diphosphate + Fructose 1,6-bisphosphate  (chloroplast)
   Genes: LOC11410489 or LOC11423706 or lcl_NC_053049.1_prot_XP_003628914.1_2867

11. ITP:pyruvate 2-O-phosphotransferase (R00724), EC 2.7.1.40
   Phosphoenolpyruvate + 2 H+, proton + IDP -> Pyruvate + ITP  (chloroplast)
   Genes: (At1g32440 and At3g22960) or (At3g22960 and At5g52920)

12. ITP:D-fructose-6-phosphate 1-phosphotransferase (R00770), EC 2.7.1.11
   ITP + D-Fructose 6-phosphate -> IDP + Fructose 1,6-bisphosphate  (chloroplast)
   Genes: LOC11410489 or LOC11423706 or lcl_NC_053049.1_prot_XP_003628914.1_2867

13. dATP:pyruvate 2-O-phosphotransferase (R01138), EC 2.7.1.40
   Phosphoenolpyruvate + H+, proton + dADP -> Pyruvate + dATP  (chloroplast)
   Genes: (At1g32440 and At3g22960) or (At3g22960 and At5g52920)

14. 5,10-Methenyltetrahydrofolate 5-hydrolase (decyclizing) (R01655), EC 3.5.4.9
   H2O, water + 5,10-Methenyltetrahydrofolate <-> H+, proton + 10-Formyltetrahydrofolate  (chloroplast)
   Genes: LOC11426920

15. beta-D-Glucose 6-phosphate ketol-isomerase (R03321), EC 5.3.1.9
   2 H+, proton + beta-D-glucose 6-phosphate <-> D-Fructose 6-phosphate  (chloroplast)
   Genes: LOC11426025 or lcl_NC_053046.1_prot_XP_003615260.2_2933

16. L-glutamate:ferredoxin oxidoreductase (deaminating) (R10086), EC 1.4.7.1
   Ammonia + alpha-Ketoglutarate, 2-Oxoglutarate + 2 H+, proton + 2 Reduced ferredoxin -> H2O, water + Glutamate + 2 Oxidized ferredoxin  (chloroplast)
   Genes: LOC11415038 or LOC25482265 or lcl_NC_053042.1_prot_XP_013466268.1_1116 or lcl_NC_053042.1_prot_XP_024631241.1_1117 or lcl_NC_053048.1_prot_XP_003625007.2_3339

17. L-histidinol:NAD+ oxidoreductase (R01158), EC 1.1.1.23
   H2O, water + 2 Nicotinamide adenine dinucleotide + L-histidinol -> 2 Nicotinamide adenine dinucleotide - reduced + 2 H+, proton + L-Histidine  (chloroplast)
   Genes: lcl_NC_053043.1_prot_XP_003594553.1_1434
   Note: Imported from aragem model, gpr from Uniprot

18. ATP:HCO3- phosphotransferase (R10948), EC 6.3.5.5
   Adenosine 5-triphosphate + 2 H+, proton + Bicarbonate -> Adenosine 5-diphosphate + Carboxyphosphate  (chloroplast)
   Genes: LOC11418051 or lcl_NC_053043.1_prot_XP_003597156.1_4120

19. ADP:D-ribose-5-phosphate adenylyltransferase (R01052), EC 2.7.7.35
   Adenosine 5-diphosphate + 3 H+, proton + D-Ribose 5-phosphate -> Orthophosphate + ADP-ribose  (chloroplast)
   Genes: unknown gene
   Note: Evidence and GPR from Uniprot or BRENDA

20. ADP aminohydrolase (R00123), EC 3.5.4.17, 3.5.4.7
   H2O, water + Adenosine 5-diphosphate + 4 H+, proton -> Ammonia + IDP  (chloroplast)
   Genes: Potri.006G102000 or Potri.016G119300
   Note: Evidence and GPR from Uniprot or BRENDA

21. R10949, EC 6.3.5.5
   Ammonia + Carboxyphosphate -> Orthophosphate + 3 H+, proton + Carbamate  (chloroplast)
   Genes: LOC11418051 or lcl_NC_053043.1_prot_XP_003597156.1_4120

22. adomet-dependent methyltransferase (aMetMethTr), EC 2.1.1.-
   S-Adenosylmethionine + Tetrahydropteroyltri-L-glutamate <-> Adenosylhomocysteine + H+, proton + 5-Methyltetrahydropteroyltri-L-glutamate  (chloroplast)
   Note: see doi.org/10.1074/jbc.M313250200

23. Dihydrolipoamide:NAD+ oxidoreductase (R01698), EC 1.8.1.4
   Nicotinamide adenine dinucleotide + Dihydrolipoamide <-> Nicotinamide adenine dinucleotide - reduced + H+, proton + Lipoamide  (chloroplast)
   Genes: lcl_NC_053045.1_prot_XP_013458339.1_6041 and lcl_NC_053046.1_prot_XP_003611464.1_715 and lcl_NC_053042.1_prot_XP_003589000.1_510 and (lcl_NC_053045.1_prot_XP_003610456.1_6634 or lcl_NC_053045.1_prot_XP_003610457.2_6635)

24. dGTP:pyruvate 2-O-phosphotransferase (R01858), EC 2.7.1.40
   Phosphoenolpyruvate + 2 H+, proton + dGDP -> Pyruvate + dGTP  (chloroplast)
   Genes: (At1g32440 and At3g22960) or (At3g22960 and At5g52920)

25. Formyl-L-methionyl peptide amidohydrolase (R05635), EC 3.5.1.88
   H2O, water + Formyl-L-methionyl peptide <-> Formate + H+, proton + Methionyl peptide  (chloroplast)
   Genes: LOC25491322 or LOC25498044

26. ATP:5-fluorouridine 5'-phosphotransferase (R08232), EC 2.7.1.48
   Adenosine 5-triphosphate + H+, proton + 5-Fluorouridine -> Adenosine 5-diphosphate + 5-Fluorouridine monophosphate  (chloroplast)
   Genes: LOC11407137 or lcl_NC_053045.1_prot_XP_024637773.1_4945 or lcl_NC_053048.1_prot_XP_013448035.1_940
   Note: Imported from aragem model, gpr from Uniprot

27. ATP:D-fructose 6-phosphotransferase (R00867), EC 2.7.1.1, 2.7.1.4
   Adenosine 5-triphosphate + H+, proton + D-Fructose -> Adenosine 5-diphosphate + D-Fructose 6-phosphate  (chloroplast)
   Genes: LOC11436464
   Note: Imported from aragem model, gpr from Uniprot

28. NADPH:oxidized-thioredoxin oxidoreductase (R02016), EC 1.8.1.9
   Nicotinamide adenine dinucleotide phosphate - reduced + H+, proton + Thioredoxin disulfide -> Nicotinamide adenine dinucleotide phosphate + Thioredoxin  (chloroplast)
   Genes: LOC25483453 or lcl_NC_053042.1_prot_XP_013467601.1_2348

29. O3-acetyl-L-serine:thiosulfate 2-amino-2-carboxyethyltransferase (reducing, L-cysteine-forming); (R04859), EC 2.5.1.47
   O-Acetyl-L-serine + Thiosulfate + Thioredoxin <-> Acetate + 2 H+, proton + Sulfite + Cysteine + Thioredoxin disulfide  (chloroplast)
   Genes: LOC11436945 or LOC11438453 or LOC11443458 or lcl_NC_053045.1_prot_XP_024638054.1_3820

30. protein N6-(dihydrolipoyl)lysine:NAD+ oxidoreductase (R08550), EC 1.8.1.4
   Nicotinamide adenine dinucleotide + [Protein]-N6-[(R)-dihydrolipoyl]-L-lysine <-> Nicotinamide adenine dinucleotide - reduced + H+, proton + Protein N6-(lipoyl)lysine  (chloroplast)
   Genes: lcl_NC_053045.1_prot_XP_013458339.1_6041 and lcl_NC_053046.1_prot_XP_003611464.1_715 and lcl_NC_053042.1_prot_XP_003589000.1_510 and (lcl_NC_053045.1_prot_XP_003610456.1_6634 or lcl_NC_053045.1_prot_XP_003610457.2_6635)

31. ferredoxin:thioredoxin disulfide oxidoreductase (R09502), EC 1.8.7.2
   2 H+, proton + 2 Reduced ferredoxin + Thioredoxin disulfide -> 2 Oxidized ferredoxin + Thioredoxin  (chloroplast)
   Genes: lcl_NC_053047.1_prot_XP_013450890.1_239

32. R12690, EC 2.8.1.2
   [Protein]-S-sulfanyl-L-cysteine + Thioredoxin -> H+, proton + Hydrosulfide + [Protein]-L-cysteine + Thioredoxin disulfide  (chloroplast)
   Genes: LOC25486951
   Note: Evidence and GPR from Uniprot or BRENDA

33. magnesium-protoporphyrin-IX 13-monomethyl ester,NADPH:oxygen oxidoreductase (hydroxylating) (R10068), EC 1.14.13.81
   3 Nicotinamide adenine dinucleotide phosphate - reduced + 3 O2, oxygen + 2 H+, proton + Magnesium protoporphyrin monomethyl ester -> 5 H2O, water + 3 Nicotinamide adenine dinucleotide phosphate + Divinylprotochlorophyllide  (chloroplast)
   Genes: LOC11420139 or lcl_NC_053048.1_prot_XP_003624856.1_3226
   Note: Imported from aragem model, gpr from Uniprot

34. 2-propyn-1-al:NAD+ oxidoreductase (R02940), EC 1.2.1.3
   H2O, water + Nicotinamide adenine dinucleotide + 2-Propynal -> Nicotinamide adenine dinucleotide - reduced + H+, proton + Propynoate  (chloroplast)
   Genes: LOC11441005
   Note: Imported from aragem model, gpr from Uniprot

35. octanoyl-[acp]:protein N6-octanoyltransferase (R07766), EC 2.3.1.181
   [FA0706] 8:0-acp [Octanoyl-(acyl-carrier-protein)] + [Lipoyl-carrier protein]-L-lysine <-> H+, proton + holo-[acyl-carrier-protein] + [Protein]-N6-(octanoyl)-L-lysine  (chloroplast)
   Genes: LOC25490168

36. NADH:quinone oxidoreductase (R07358), EC 1.6.5.2, 1.6.5.9
   Nicotinamide adenine dinucleotide - reduced + H+, proton + Quinone -> Nicotinamide adenine dinucleotide + Hydroquinone  (chloroplast)
   Genes: LOC11405511
   Note: Evidence and GPR from Uniprot or BRENDA

37. 2-Carboxy-D-arabinitol-1-phosphate 1-phosphohydrolase (R04167), EC 3.1.3.63
   H2O, water + 2-Carboxy-D-arabinitol 1-phosphate <-> Orthophosphate + 2 H+, proton + 2-Carboxy-D-arabinitol  (chloroplast)
   Genes: LOC11434111

38. 5,6-dihydro-5-fluorouracil:NADP+ 5-oxidoreductase (R08226), EC 1.3.1.2
   Nicotinamide adenine dinucleotide phosphate - reduced + H+, proton + 5-FU <-> Nicotinamide adenine dinucleotide phosphate + 5,6-Dihydro-5-fluorouracil  (chloroplast)
   Genes: lcl_NC_053047.1_prot_XP_003619878.1_2387

39. 4-hydroxy-2,5-dimethylfuran-3(2H)-one:NADP+ oxidoreductase (R10593), EC 1.3.1.105
   Nicotinamide adenine dinucleotide phosphate + 4-Hydroxy-2,5-dimethylfuran-3(2H)-one <-> Nicotinamide adenine dinucleotide phosphate - reduced + H+, proton + 4-Hydroxy-5-methyl-2-methylenefuran-3(2H)-one  (chloroplast)
   Genes: LOC25501340

40. phenethylamine:oxygen oxidoreductase (deaminating) (R02613), EC 1.4.3.21, 1.4.3.4
   H2O, water + O2, oxygen + H+, proton + Phenethylamine -> Ammonia + Hydrogen peroxide + Phenylacetaldehyde  (chloroplast)
   Genes: lcl_NC_003119.8_prot_YP_001381744.1_74 or lcl_NC_053044.1_prot_XP_039687831.1_1129 or lcl_NC_053045.1_prot_XP_039688976.1_1296 or lcl_NC_053047.1_prot_XP_039691188.1_1729 or lcl_NC_053048.1_prot_XP_039683191.1_5159
   Note: Evidence and GPR from Uniprot or BRENDA

41. iodide:hydrogen-peroxide oxidoreductase (R02810), EC 1.11.1.8
   Hydrogen peroxide + 2 H+, proton + 2 Iodide -> 2 H2O, water + Iodine  (chloroplast)
   Genes: lcl_NC_053042.1_prot_XP_013468186.1_2993 or lcl_NC_053042.1_prot_XP_024634254.1_2994
   Note: Evidence and GPR from Uniprot or BRENDA

42. rxn03005 (R04326), EC 2.1.2.2
   H2O, water + 5,10-Methenyltetrahydrofolate + 5-phosphoribosylglycineamide -> 2 H+, proton + 5,6,7,8-Tetrahydrofolate + 5-phosphoribosyl-formylglycinamide  (chloroplast)
   Genes: LOC11431305
   Note: Imported from aragem model, gpr from Uniprot

43. N,N-dimethylaniline,NADPH:oxygen oxidoreductase (N-oxide-forming) (R03344), EC 1.14.13.8
   Nicotinamide adenine dinucleotide phosphate - reduced + O2, oxygen + H+, proton + N,N-Dimethylaniline -> H2O, water + Nicotinamide adenine dinucleotide phosphate + N,N-Dimethylaniline N-oxide  (chloroplast)
   Genes: lcl_NC_053042.1_prot_XP_013469143.1_4246 or lcl_NC_053042.1_prot_XP_024631241.1_1117 or lcl_NC_053043.1_prot_XP_003594783.1_1600 or lcl_NC_053043.1_prot_XP_024633076.1_1601 or lcl_NC_053045.1_prot_XP_003609754.1_5976
   Note: Evidence and GPR from Uniprot or BRENDA

44. cyanoglycoside glucohydrolase (R04949), EC 3.2.1.21
   H2O, water + Cyanoglycoside -> Glucose + Cyanohydrin  (chloroplast)
   Genes: LOC11409210
   Note: Imported from aragem model, gpr from Uniprot

45. L-methionine:thioredoxin-disulfide S-oxidoreductase (R07606), EC 1.8.4.11
   H2O, water + L-Methionine + Thioredoxin disulfide <-> Thioredoxin + L-Methionine (S)-S-oxide  (chloroplast)
   Genes: LOC11433534

46. phosphatidylcholine 1-acylhydrolase (R01314), EC 3.1.1.32
   H2O, water + Phosphatidylcholine -> Carboxylate + 2-Acyl-sn-glycero-3-phosphocholine  (chloroplast)
   Genes: LOC11433740
   Note: Evidence and GPR from Uniprot or BRENDA

47. 1,2-diacyl-sn-glycerol acylhydrolase (R02688), EC 3.1.1.3
   H2O, water + 1,2-Diacyl-sn-glycerol -> Fatty acid + 2-Acylglycerol  (chloroplast)
   Genes: LOC11418543
   Note: Evidence and GPR from Uniprot or BRENDA

48. diamine oxidase (R06740), EC 1.4.3.21
   H2O, water + O2, oxygen + H+, proton + Cadaverine -> Ammonia + Hydrogen peroxide + 5-Aminopentanal  (chloroplast)
   Genes: lcl_NC_003119.8_prot_YP_001381744.1_74 or lcl_NC_053044.1_prot_XP_039687831.1_1129 or lcl_NC_053045.1_prot_XP_039688976.1_1296 or lcl_NC_053047.1_prot_XP_039691188.1_1729 or lcl_NC_053048.1_prot_XP_039683191.1_5159
   Note: Evidence and GPR from Uniprot or BRENDA

49. D-amino-acid:oxygen oxidoreductase (deaminating) (R01340), EC 1.4.3.3
   H2O, water + O2, oxygen + H+, proton + D-Amino acid -> Ammonia + Hydrogen peroxide + 2-Oxo acid  (chloroplast)
   Genes: Potri.005G060500 or Potri.003G041100
   Note: Evidence and GPR from Uniprot or BRENDA

50. 2-alpha-L-fucopyranosyl-beta-D-galactoside fucohydrolase (R04270), EC 3.2.1.63
   H2O, water + Methyl-2-alpha-L-fucopyranosyl-beta-D-galactoside -> L-Fucose + Methyl beta-D-galactoside  (chloroplast)
   Genes: Potri.001G299000 or Potri.009G093500 or Potri.001G298900 or Potri.009G093800 or Potri.009G093900
   Note: Evidence and GPR from Uniprot or BRENDA

51. sugar-phosphate phosphohydrolase (R00804), EC 3.1.3.23
   H2O, water + Sugar phosphate -> Orthophosphate + Sugar  (chloroplast)
   Genes: Potri.015G088500 or Potri.018G057500
   Note: Evidence and GPR from Uniprot or BRENDA

52. O-acetyl-ADP-D-ribose carboxylesterase (R12391), EC 3.1.1.106
   H2O, water + O-Acetyl-ADP-ribose -> Acetate + H+, proton + ADP-ribose  (chloroplast)
   Genes: Potri.013G092700
   Note: Evidence and GPR from Uniprot or BRENDA

53. 3-methylbutanol:NAD(P) oxidoreductase (R05685), EC 1.1.1.265
   Nicotinamide adenine dinucleotide + 3-Methylbutanol <-> Nicotinamide adenine dinucleotide - reduced + H+, proton + 3-Methylbutanal  (chloroplast)
   Genes: lcl_NC_053044.1_prot_XP_003601820.1_3784
   Note: Evidence and GPR from Uniprot or BRENDA

54. phenylpyruvate:oxygen oxidoreductase (hydroxylating,decarboxylating) (R01372), EC 1.13.11.27
   O2, oxygen + H+, proton + Phenylpyruvate -> CO2, carbon dioxide + 2-Hydroxyphenylacetate  (chloroplast)
   Genes: GRMZM2G081268_T02.CDS or GRMZM2G081268_T01.CDS or GRMZM2G076006_T02.CDS or GRMZM2G081268_T03.CDS or GRMZM2G076006_T01.CDS or GRMZM2G076006_T03.CDS or GRMZM2G088396_T01.CDS or GRMZM2G181192_T03.CDS or GRMZM2G181192_T02.CDS or GRMZM2G181192_T01.CDS or GRMZM2G310172_T01.CDS or GRMZM2G374213_T01.CDS
   Note: Evidence and GPR from Uniprot or BRENDA

55. L-glutamine:phenylpyruvate aminotransferase (R01375), EC 2.6.1.64
   Glutamine + H+, proton + Phenylpyruvate <-> Phenylalanine + 2-Oxoglutaramate  (chloroplast)
   Genes: unknown gene
   Note: Evidence and GPR from Uniprot or BRENDA

56. phenylpyruvate keto-enol-isomerase (R01378), EC 5.3.2.1
   H+, proton + Phenylpyruvate <-> 2-Hydroxy-3-phenylpropenoate  (chloroplast)
   Genes: Potri.T092400 or Potri.016G127300 or Potri.016G126700 or Potri.006G104500 or Potri.006G104800 or Potri.T091800 or Potri.006G104600 or Potri.016G126600 or Potri.T091950 or Potri.T091700 or Potri.006G075100 or Potri.016G126500 or Potri.018G142000 or Potri.016G126800
   Note: Evidence and GPR from Uniprot or BRENDA

57. cinnamyl-alcohol:NADP+ oxidoreductase (R03054), EC 1.1.1.195
   Nicotinamide adenine dinucleotide phosphate - reduced + H+, proton + Cinnamaldehyde <-> Nicotinamide adenine dinucleotide phosphate + Cinnamyl alcohol  (chloroplast)
   Genes: Potri.005G243700 or Potri.016G078300 or Potri.009G063400 or Potri.009G057700 or Potri.009G057800 or Potri.001G256400 or Potri.009G057500 or Potri.T161300 or Potri.016G023300 or Potri.009G063300 or Potri.T149300 or Potri.006G199100 or Potri.007G049200 or Potri.001G300000 or Potri.016G065300 or Potri.006G024250 or Potri.009G062800 or Potri.001G268600 or Potri.009G052000 or Potri.009G095800 or Potri.009G057600 or Potri.009G063100 or Potri.009G062901
   Note: Evidence and GPR from Uniprot or BRENDA

58. fatty acylamide amidohydrolase (R09536), EC 3.5.1.99
   H2O, water + Anandamide -> Arachidonate + Ethanolamine  (chloroplast)
   Genes: Potri.001G285900 or Potri.005G070300 or Potri.007G098600
   Note: Evidence and GPR from Uniprot or BRENDA

59. L-cysteine:sulfur-acceptor sulfurtransferase (R11528), EC 2.8.1.7
   Cysteine + [Protein]-L-cysteine <-> L-Alanine + [Protein]-S-sulfanyl-L-cysteine  (chloroplast)
   Genes: LOC11442477

60. [enzyme]-S-sulfanylcysteine:sulfur-acceptor sulfurtransferase (R11529), EC 2.8.1.7
   [Protein]-L-cysteine + [Enzyme]-S-sulfanylcysteine <-> [Enzyme]-cysteine + [Protein]-S-sulfanyl-L-cysteine  (chloroplast)
   Genes: LOC11442477

61. R12689, EC 2.8.1.2
   Mercaptopyruvate + [Protein]-L-cysteine -> Pyruvate + H+, proton + [Protein]-S-sulfanyl-L-cysteine  (chloroplast)
   Genes: LOC25486951
   Note: Evidence and GPR from Uniprot or BRENDA

62. dihydrosanguinarine:NAD+ oxidoreductase (R10798), EC 1.3.1.107
   Nicotinamide adenine dinucleotide + Dihydrosanguinarine <-> Nicotinamide adenine dinucleotide - reduced + Sanguinarine  (chloroplast)
   Genes: LOC25498497

63. dihydrosanguinarine:NADP+ oxidoreductase (R10799), EC 1.3.1.107
   Nicotinamide adenine dinucleotide phosphate + Dihydrosanguinarine <-> Nicotinamide adenine dinucleotide phosphate - reduced + Sanguinarine  (chloroplast)
   Genes: LOC25498497

64. dihydrochelirubine:NAD+ oxidoreductase (R10800), EC 1.3.1.107
   Nicotinamide adenine dinucleotide + Dihydrochelirubine <-> Nicotinamide adenine dinucleotide - reduced + Chelirubine  (chloroplast)
   Genes: LOC25498497

65. dihydrochelirubine:NADP+ oxidoreductase (R10801), EC 1.3.1.107
   Nicotinamide adenine dinucleotide phosphate + Dihydrochelirubine <-> Nicotinamide adenine dinucleotide phosphate - reduced + Chelirubine  (chloroplast)
   Genes: LOC25498497

66. rxn03567 (R05395), EC 1.3.1.-
   Nicotinamide adenine dinucleotide + cis-2,3-Dihydrodiol 1,1,1-trichloro-2,2-bis(4'-chlorophenyl)ethane -> Nicotinamide adenine dinucleotide - reduced + H+, proton + 2,3-Dihydroxy-1,1,1-trichloro-2,2-bis(4'-chlorophenyl)ethane  (chloroplast)
   Genes: lcl_NC_053043.1_prot_XP_013464736.1_3409 or lcl_NC_053045.1_prot_XP_039689092.1_5263 or lcl_NC_053047.1_prot_XP_003619878.1_2387 or lcl_NC_053049.1_prot_XP_013445984.1_2650
   Note: Imported from aragem model, gpr from Uniprot

67. rxn03568 (R05396), EC 1.3.1.-
   Nicotinamide adenine dinucleotide phosphate + cis-2,3-Dihydrodiol 1,1,1-trichloro-2,2-bis(4'-chlorophenyl)ethane -> Nicotinamide adenine dinucleotide phosphate - reduced + H+, proton + 2,3-Dihydroxy-1,1,1-trichloro-2,2-bis(4'-chlorophenyl)ethane  (chloroplast)
   Genes: lcl_NC_053043.1_prot_XP_013464736.1_3409 or lcl_NC_053045.1_prot_XP_039689092.1_5263 or lcl_NC_053047.1_prot_XP_003619878.1_2387 or lcl_NC_053049.1_prot_XP_013445984.1_2650
   Note: Imported from aragem model, gpr from Uniprot

68. geranylgeranyl-diphosphate:geranylgeranyl-diphosphate geranylgeranyltransferase (R07916), EC 2.5.1.32
   2 Geranylgeranyl_diphosphate -> 2 Diphosphate, Pyrophosphate + all-trans-Phytoene  (chloroplast)
   Note: Imported from aragem model, gpr from Uniprot

69. R11312, EC 2.5.1.3
   4-Amino-5-hydroxymethyl-2-methylpyrimidine diphosphate + 2-[(2R,5Z)-2-Carboxy-4-methylthiazol-5(2H)-ylidene]ethyl phosphate -> CO2, carbon dioxide + Diphosphate, Pyrophosphate + Thiamin monophosphate  (chloroplast)
   Genes: LOC11424195
   Note: Imported from aragem model, gpr from Uniprot

70. sedoheptulose-7-phosphate:D-glyceraldehyde-3-phosphate glycolaldehydetransferase; (R06590), EC 2.2.1.1
   D-Ribose 5-phosphate + Aminofructose 6-phosphate <-> Sedoheptulose 7-phosphate + Iminoerythrose 4-phosphate  (chloroplast)
   Genes: LOC11423341 or LOC11424367 or lcl_NC_053042.1_prot_XP_003614796.1_6092 or lcl_NC_053045.1_prot_XP_003605140.1_945

71. ATP:Sedoheptulose 7-phosphate 1-phosphotransferase (R01843), EC 2.7.1.11
   Adenosine 5-triphosphate + Sedoheptulose 7-phosphate -> Adenosine 5-diphosphate + H+, proton + Sedoheptulose 1,7-bisphosphate  (chloroplast)
   Genes: LOC11410489 or LOC11423706 or lcl_NC_053049.1_prot_XP_003628914.1_2867

72. R07510, EC 1.14.99.-
   15-cis-Phytoene -> 9,9'-dicis-zeta-Carotene  (chloroplast)
   Genes: lcl_NC_053049.1_prot_XP_013445067.1_1592
   Note: Imported from aragem model, gpr from Uniprot

73. rxn07054 (R06131), EC 4.3.1.17, 4.3.1.18, 4.3.1.19, 4.3.1.20
   alpha-Amino acid -> Ammonia + 2-Oxo acid  (chloroplast)
   Genes: LOC11433265
   Note: Evidence and GPR from Uniprot or BRENDA

74. Peptidylproline cis-trans-isomerase (R04273), EC 5.2.1.8
   Peptidylproline (omega=180) <-> Peptidylproline (omega=0)  (chloroplast)
   Genes: LOC11411758 or LOC11423421 or LOC11443582 or LOC25484726 or LOC25485759 or LOC25493451 or lcl_NC_053042.1_prot_XP_013469123.1_4230 or lcl_NC_053042.1_prot_XP_013470516.1_6155 or lcl_NC_053047.1_prot_XP_013450814.2_171 or lcl_NC_053049.1_prot_XP_024627995.1_88

75. L-methionine:glyoxylate aminotransferase (R00652), EC 2.6.1.73
   L-Methionine + Glyoxylate -> Glycine + 4-Methylthio-2-oxobutanoic acid  (chloroplast)
   Genes: lcl_NC_053049.1_prot_XP_003630054.2_4300
   Note: Evidence and GPR from Uniprot or BRENDA

76. 5-formyltetrahydrofolate cyclo-ligase (ADP-forming) (R02301), EC 6.3.3.2
   Adenosine 5-triphosphate + Folinic acid -> Adenosine 5-diphosphate + Orthophosphate + 2 H+, proton + 5,10-Methenyltetrahydrofolate  (chloroplast)
   Genes: lcl_NC_053047.1_prot_XP_013451880.1_1311
   Note: Evidence and GPR from Uniprot or BRENDA

77. 5,10-methylenetetrahydrofolate:NADP+ oxidoreductase (R01220), EC 1.5.1.5
   Nicotinamide adenine dinucleotide phosphate + 5,10-Methylenetetrahydrofolate <-> Nicotinamide adenine dinucleotide phosphate - reduced + 5,10-Methenyltetrahydrofolate  (chloroplast)
   Genes: LOC11426920

78. 5-methyltetrahydrofolate:NADP+ oxidoreductase (R01224), EC 1.5.1.20, 1.5.1.53
   Nicotinamide adenine dinucleotide phosphate + 5-Methyltetrahydrofolate -> Nicotinamide adenine dinucleotide phosphate - reduced + 3 H+, proton + 5,10-Methylenetetrahydrofolate  (chloroplast)
   Genes: unknown gene
   Note: Evidence and GPR from Uniprot or BRENDA

79. valine:(S)-3-methyl-2-oxopentanoate aminotransferase (R02200), EC 2.6.1.32
   L-Valine + (S)-3-Methyl-2-oxopentanoic acid -> H+, proton + 3-Methyl-2-oxobutanoate + L-Isoleucine  (chloroplast)
   Genes: unknown gene
   Note: Evidence and GPR from Uniprot or BRENDA

80. D-alanine:D-alanine ligase (ADP-forming) (R01150), EC 6.3.2.4
   Adenosine 5-triphosphate + 2 D-Alanine -> Adenosine 5-diphosphate + Orthophosphate + H+, proton + D-Alanyl-D-alanine  (chloroplast)
   Genes: unknown gene
   Note: Evidence and GPR from Uniprot or BRENDA

81. rxn11637 (R04940)
   Nicotinamide adenine dinucleotide phosphate - reduced + 3'-Phosphoadenylyl selenate -> Nicotinamide adenine dinucleotide phosphate + H+, proton + Selenite + Adenosine 3',5'-bisphosphate  (chloroplast)
   Genes: unknown gene
   Note: Evidence and GPR from Uniprot or BRENDA

82. 2-acetolactate methylmutase (R03052), EC 5.4.99.3
   2-Acetolactate -> 3-Hydroxy-3-methyl-2-oxobutanoic acid  (chloroplast)
   Genes: GRMZM2G004382_T02.CDS or GRMZM2G004382_T01.CDS
   Note: Evidence and GPR from Uniprot or BRENDA

83. 4-hydroxy-2-oxo-heptandioate succinate-semialdehyde-lyase (pyruvate-forming) (R01645), EC 4.1.2.52
   4-Hydroxy-2-oxo-heptanedioate -> Pyruvate + H+, proton + Succinate semialdehyde  (chloroplast)
   Note: Evidence and GPR from Uniprot or BRENDA

84. L-alanyl-D-glutamate epimerase (R10938), EC 5.1.1.20
   L-Alanyl-D-glutamate -> L-Alanyl-L-glutamate  (chloroplast)
   Genes: Potri.012G054200
   Note: Evidence and GPR from Uniprot or BRENDA

85. R11946, EC 1.13.11.18
   O2, oxygen + S-Sulfanylglutathione -> S-Sulfinatoglutathione  (chloroplast)
   Genes: Potri.005G204800 or Potri.001G380100
   Note: Evidence and GPR from Uniprot or BRENDA

86. 1-palmitoylglycerol-3-phosphate:NADP+ oxidoreductase (R03357), EC 1.1.1.101
   Nicotinamide adenine dinucleotide phosphate + 1-Palmitoylglycerol 3-phosphate -> Nicotinamide adenine dinucleotide phosphate - reduced + H+, proton + Palmitoylglycerone phosphate  (chloroplast)
   Genes: Potri.007G007300 or Potri.005G080900 or Potri.007G086600
   Note: Evidence and GPR from Uniprot or BRENDA

87. UDPglucose:scopoletin O-beta-D-glucosyltransferase (R03594), EC 2.4.1.128
   UDP-Glucose + Scopoletin -> Uridine diphosphate + H+, proton + Scopolin  (chloroplast)
   Genes: Potri.005G008100 or Potri.001G303700 or Potri.001G303000 or Potri.009G098966 or Potri.005G036100 or Potri.009G098400 or Potri.001G303600 or Potri.014G024900 or Potri.001G303200 or Potri.001G302300 or Potri.001G302400 or Potri.009G099032 or Potri.001G303300
   Note: Evidence and GPR from Uniprot or BRENDA

88. UDPglucose:salicyl-alcohol beta-D-glucosyltransferase (R03558), EC 2.4.1.172
   UDP-Glucose + Salicyl alcohol -> Uridine diphosphate + H+, proton + Salicin  (chloroplast)
   Note: Evidence and GPR from Uniprot or BRENDA

89. 4-coumaroyl-CoA:agmatine N4-coumaroyltransferase (R01617), EC 2.3.1.64
   Agmatine + p-Coumaroyl-CoA -> Coenzyme A + 4 H+, proton + p-Coumaroylagmatine  (chloroplast)
   Note: Evidence and GPR from Uniprot or BRENDA

90. L-lysine:NAD+ 6-oxidoreductase (deaminating) (R10054), EC 1.4.1.18
   Nicotinamide adenine dinucleotide + Lysine -> Nicotinamide adenine dinucleotide - reduced + Ammonia + H+, proton + (S)-2,3,4,5-Tetrahydropyridine-2-carboxylate  (chloroplast)
   Note: Evidence and GPR from Uniprot or BRENDA

91. (5Z,13E)-(15S)-9alpha,11alpha-epidioxy-15-hydroxyprosta-5,13- dienoate E-isomerase (R02265), EC 5.3.99.3
   Prostaglandin H2 -> Prostaglandin E2  (chloroplast)
   Genes: Potri.005G242500 or Potri.002G019100 or Potri.012G046600 or Potri.015G038300
   Note: Evidence and GPR from Uniprot or BRENDA

92. (5Z,13E)-(15S)-9alpha,11alpha-epidioxy-15-hydroxyprosta-5,13-thromboxane-A2-isomerase (R02268), EC 5.3.99.5
   Prostaglandin H2 -> Thromboxane A2  (chloroplast)
   Genes: Potri.006G226700 or Potri.018G062100
   Note: Evidence and GPR from Uniprot or BRENDA

93. benzoyl-CoA:anthranilate N-benzoyltransferase (R02453), EC 2.3.1.144
   Anthranilate + Benzoyl-CoA -> Coenzyme A + 3 H+, proton + N-Benzoylanthranilate  (chloroplast)
   Note: Evidence and GPR from Uniprot or BRENDA

94. acetyl-CoA:kanamycin-B N6'-acetyltransferase (R01889), EC 2.3.1.82
   [FA0705] CoA 2:0 [Acetyl coenzyme A] + Kanamycin B -> Coenzyme A + N6'-Acetylkanamycin-B  (chloroplast)
   Genes: Potri.007G054200 or Potri.008G039300 or Potri.010G144700
   Note: Evidence and GPR from Uniprot or BRENDA

Genes: LOC25484346, lcl_NC_053042.1_prot_XP_013468580.1_3354, At1g32440, At3g22960, At5g52920, LOC11410489, LOC11423706, lcl_NC_053049.1_prot_XP_003628914.1_2867, LOC11426920, LOC11411402, LOC11414398, LOC120577439, LOC25500614, lcl_NC_053044.1_prot_XP_003601157.1_3174, lcl_NC_053049.1_prot_XP_013444545.1_985, lcl_NC_053049.1_prot_XP_039684813.1_3673, LOC11421182, LOC11425585, lcl_NC_053044.1_prot_XP_003602806.1_4703, LOC11426025, lcl_NC_053046.1_prot_XP_003615260.2_2933, LOC11415038, LOC25482265, lcl_NC_053042.1_prot_XP_013466268.1_1116, lcl_NC_053042.1_prot_XP_024631241.1_1117, lcl_NC_053048.1_prot_XP_003625007.2_3339, LOC25498497, LOC11418051, lcl_NC_053043.1_prot_XP_003597156.1_4120, LOC11442477, lcl_NC_053043.1_prot_XP_003594553.1_1434, lcl_NC_053045.1_prot_XP_013458339.1_6041, lcl_NC_053046.1_prot_XP_003611464.1_715, lcl_NC_053042.1_prot_XP_003589000.1_510, lcl_NC_053045.1_prot_XP_003610456.1_6634, lcl_NC_053045.1_prot_XP_003610457.2_6635, LOC11441005, LOC11431305, lcl_NC_053043.1_prot_XP_013464736.1_3409, lcl_NC_053045.1_prot_XP_039689092.1_5263, lcl_NC_053047.1_prot_XP_003619878.1_2387, lcl_NC_053049.1_prot_XP_013445984.1_2650, LOC25491322, LOC25498044, LOC11407137, lcl_NC_053045.1_prot_XP_024637773.1_4945, lcl_NC_053048.1_prot_XP_013448035.1_940, LOC11436464, LOC11424195, LOC11423341, LOC11424367, lcl_NC_053042.1_prot_XP_003614796.1_6092, lcl_NC_053045.1_prot_XP_003605140.1_945, LOC25483453, lcl_NC_053042.1_prot_XP_013467601.1_2348, lcl_NC_053047.1_prot_XP_013450890.1_239, LOC11420139, lcl_NC_053048.1_prot_XP_003624856.1_3226, LOC25490168, LOC11436945, LOC11438453, LOC11443458, lcl_NC_053045.1_prot_XP_024638054.1_3820, lcl_NC_053049.1_prot_XP_013445067.1_1592, LOC11409210, LOC25486951, LOC11405511, LOC11434111, LOC11433265, LOC11433534, LOC11433740, LOC11411758, LOC11423421, LOC11443582, LOC25484726, LOC25485759, LOC25493451, lcl_NC_053042.1_prot_XP_013469123.1_4230, lcl_NC_053042.1_prot_XP_013470516.1_6155, lcl_NC_053047.1_prot_XP_013450814.2_171, lcl_NC_053049.1_prot_XP_024627995.1_88, LOC25501340, LOC11418543, lcl_NC_053049.1_prot_XP_003630054.2_4300, lcl_NC_053047.1_prot_XP_013451880.1_1311, lcl_NC_003119.8_prot_YP_001381744.1_74, lcl_NC_053044.1_prot_XP_039687831.1_1129, lcl_NC_053045.1_prot_XP_039688976.1_1296, lcl_NC_053047.1_prot_XP_039691188.1_1729, lcl_NC_053048.1_prot_XP_039683191.1_5159, lcl_NC_053042.1_prot_XP_013468186.1_2993, lcl_NC_053042.1_prot_XP_024634254.1_2994, lcl_NC_053042.1_prot_XP_013469143.1_4246, lcl_NC_053043.1_prot_XP_003594783.1_1600, lcl_NC_053043.1_prot_XP_024633076.1_1601, lcl_NC_053045.1_prot_XP_003609754.1_5976, lcl_NC_053044.1_prot_XP_003601820.1_3784, GRMZM2G081268_T02.CDS, GRMZM2G081268_T01.CDS, GRMZM2G076006_T02.CDS, GRMZM2G081268_T03.CDS, GRMZM2G076006_T01.CDS, GRMZM2G076006_T03.CDS, GRMZM2G088396_T01.CDS, GRMZM2G181192_T03.CDS, GRMZM2G181192_T02.CDS, GRMZM2G181192_T01.CDS, GRMZM2G310172_T01.CDS, GRMZM2G374213_T01.CDS, GRMZM2G004382_T02.CDS, GRMZM2G004382_T01.CDS, Potri.006G102000, Potri.016G119300, Potri.012G054200, Potri.T092400, Potri.016G127300, Potri.016G126700, Potri.006G104500, Potri.006G104800, Potri.T091800, Potri.006G104600, Potri.016G126600, Potri.T091950, Potri.T091700, Potri.006G075100, Potri.016G126500, Potri.018G142000, Potri.016G126800, Potri.005G204800, Potri.001G380100, Potri.007G007300, Potri.005G080900, Potri.007G086600, Potri.005G060500, Potri.003G041100, Potri.005G008100, Potri.001G303700, Potri.001G303000, Potri.009G098966, Potri.005G036100, Potri.009G098400, Potri.001G303600, Potri.014G024900, Potri.001G303200, Potri.001G302300, Potri.001G302400, Potri.009G099032, Potri.001G303300, Potri.001G299000, Potri.009G093500, Potri.001G298900, Potri.009G093800, Potri.009G093900, Potri.015G088500, Potri.018G057500, Potri.013G092700, Potri.001G285900, Potri.005G070300, Potri.007G098600, Potri.005G242500, Potri.002G019100, Potri.012G046600, Potri.015G038300, Potri.006G226700, Potri.018G062100, Potri.005G243700, Potri.016G078300, Potri.009G063400, Potri.009G057700, Potri.009G057800, Potri.001G256400, Potri.009G057500, Potri.T161300, Potri.016G023300, Potri.009G063300, Potri.T149300, Potri.006G199100, Potri.007G049200, Potri.001G300000, Potri.016G065300, Potri.006G024250, Potri.009G062800, Potri.001G268600, Potri.009G052000, Potri.009G095800, Potri.009G057600, Potri.009G063100, Potri.009G062901, Potri.007G054200, Potri.008G039300, Potri.010G144700